Nitrogen metabolism in Enterococcus faecium Aus0085
Subsystem of 1305849.3 (emmamglass/Bacterial_Pathogens_GENRE_Database), a genome-scale metabolic model of Enterococcus faecium Aus0085. It holds 6 reactions and 16 genes.
The model file names no subsystems; reactions are grouped by the subsystem or pathway that their identifiers have in BiGG, VMH, KEGG or MetaCyc, so a group may be only a fragment of its pathway.
The model names genes by KEGG entries, such as scv:A4G25_02215. These are probably homologs, not this organism's own genes.

1. Nitrous-Oxide:Ferricytochrome-C Oxidoreductase, EC 1.7.2.5
   2 NO + AH2 <=> Nitrous oxide + H2O + A  (cytosol)
   Genes: scv:A4G25_02215 or bbe:BBR47_51300

2. ATP:carbamate phosphotransferase, EC 2.7.2.2
   Carbamate + ATP <=> ADP + Carbamoylphosphate  (cytosol)
   Genes: haxi:HAALTHF_04080n or efc:EFAU004_00966 or efc:EFAU004_01734 or efc:EFAU004_00967 or nfn:NFRAN_0026

3. ethylnitronate:oxygen 2-oxidoreductase (nitrite-forming), EC 1.13.12.16
   Ethylnitronate + O2 + H+ + FMNH2 <=> H2O + FMN + Acetaldehyde + Nitrite  (cytosol)
   Genes: amic:Ami3637_09295 or cdb:CDBH8_1365

4. Nitrite:ferredoxin oxidoreductase, EC 1.7.7.2
   Nitrite + 2 Oxidizedferredoxin + H2O <=> Nitrate + 2 Reducedferredoxin + 3 H+  (cytosol)
   Genes: fnk:E1750_01205

5. reduced ferredoxin:dinitrogen oxidoreductase (ATP-hydrolysing), EC 1.18.6.1
   N2 + 16 H2O + 16 ATP + 8 Reducedferredoxin <=> H2 + 16 ADP + 16 Phosphate + 2 NH3 + 6 H+ + 8 Oxidizedferredoxin  (cytosol)
   Genes: pdu:PDUR_13315 or tid:Thein_1049

6. ammonium-hydroxide:NADP+ oxidoreductase, EC 1.7.1.4
   3 NADH + 4 H+ + Nitrite => NH4OH + H2O + 3 NAD  (cytosol)
   Genes: csq:CSCA_1516 or ddn:DND132_0486 or hpk:Hprae_0884 or tma:TM0754